One subsystem of AGORA2 Staphylococcus aureus KT Y21, a genome-scale metabolic model of Staphylococcus aureus KT Y21, version 2.01: 9 reactions and 8 genes.

1. 6-phospho-beta-galactosidase, EC 3.2.1.85
   Water + Lactose 6-phosphate <=> 6-Phospho-D-galactose + D-glucose  (cytosol)

2. 6-phospho-beta-galactosidase, EC 3.2.1.85
   Water + Lactose 6-phosphate <=> 6-Phospho-D-galactose + beta D-glucose  (cytosol)
   Genes: C428_RS15290

3. galactose-6-phosphate isomerase, EC 5.3.1.26
   6-Phospho-D-galactose <=> D-Tagatose 6-phosphate  (cytosol)
   Genes: C428_RS15140 or C428_RS15145

4. Galactitol-1-phosphate dehydrogenase, EC 1.1.1.251
   Galactitol 1-phosphate + Nicotinamide adenine dinucleotide <=> proton + Nicotinamide adenine dinucleotide - reduced + D-Tagatose 6-phosphate  (cytosol)
   Genes: C428_RS08570

5. Galactokinase, EC 2.7.1.6
   ATP + D-Galactose => ADP + D-galactopyranose 1-phosphate + proton  (cytosol)

6. UDPglucose-Hexose-1-Phosphate Uridylyltransferase, EC 2.7.7.12
   D-galactopyranose 1-phosphate + UDPglucose <=> D-Glucose 1-phosphate + UDP-D-galactose(2-)  (cytosol)

7. UTP-Glucose-1-Phosphate Uridylyltransferase, EC 2.7.7.9
   D-Glucose 1-phosphate + proton + UTP <=> Diphosphate + UDPglucose  (cytosol)
   Genes: C428_RS13140

8. UDPglucose 4-Epimerase, EC 5.1.3.2
   UDPglucose <=> UDP-D-galactose(2-)  (cytosol)
   Genes: C428_RS08960 or C428_RS09135

9. Tagatose-bisphosphate aldolase, EC 4.1.2.40
   D-Tagatose 1,6-biphosphate <=> Dihydroxyacetone phosphate + Glyceraldehyde 3-phosphate  (cytosol)
   Genes: C428_RS15155

Subsystem: Galactose metabolism